L_lactis_3A (DriesClose/Validation-PaRMMoSaHN): felinine and 3-methyl-3-sulfanylbutan-1-ol biosynthesis
Organism: an organism or community that the file does not name
7 reactions and 3 genes.

reaction | equation | compartment | EC | gene rule | PMID
L-Cysteine hydrogen-sulfide-lyase (deaminating; pyruvate-forming) | H2O + L-Cysteine -> H+ + Pyruvate + NH3 + H2S | cytosol | 4.4.1.1, 4.2.1.15 | EABAIN_00305 or EABAIN_04230 or EABAIN_10765 | -
L-Cystine L-Cysteine-lyase (deaminating) | H2O + L-Cystine <-> Pyruvate + NH3 + Thiocysteine | cytosol | 4.4.1.1, 4.2.1.15 | EABAIN_00305 or EABAIN_04230 or EABAIN_10765 | -
Cystathionine L-homocysteine-lyase (deaminating) | H2O + Cystathionine -> Pyruvate + NH3 + Homocysteine | cytosol | 4.4.1.13, 4.4.1.6, 4.4.1.8 | EABAIN_00305 or EABAIN_04230 | -
Selenocystathionine L-homocysteine-lyase (deaminating) | H2O + Selenocystathionine -> Pyruvate + NH3 + Selenohomocysteine | cytosol | 4.4.1.13, 4.4.1.6, 4.4.1.8 | EABAIN_00305 or EABAIN_04230 | -
S-Alkyl-L-cysteine alkylthiol-lyase (deaminating) | H2O + H+ + S-Alkyl-L-cysteine -> Pyruvate + NH3 + Alkyl thiol | cytosol | 4.4.1.13, 4.4.1.6, 4.4.1.8 | EABAIN_00305 or EABAIN_04230 | -
RS-CH2-CH(NH3+)COO- thiol-lyase (deaminating) | H2O + H+ + S-Aryl-L-cysteine -> Pyruvate + NH3 + RSH | cytosol | 4.4.1.13, 4.4.1.6, 4.4.1.8 | EABAIN_00305 or EABAIN_04230 | -
L-cystathionine L-homocysteine-lyase (deaminating; pyruvate-forming) | H2O + (2R)-2-azaniumyl-4-{[(2R)-2-azaniumyl-2-carboxylatoethyl]sulfanyl}butanoate -> Pyruvate + NH3 + Homocysteine | cytosol | 4.4.1.13, 4.4.1.6, 4.4.1.8 | EABAIN_00305 or EABAIN_04230 | -